Reactions with no subsystem in Komagataella phaffii GS115 (part 19 of 115)
Subsystem of modelPP_PH20 (edkerk/pcSecYeastSpecies), a genome-scale metabolic model of Komagataella phaffii GS115. It holds 18090 reactions and 849 genes.

3513. ATPase
   ATP + H2O -> ADP + Phosphate + H+  (Golgi)
   Genes: PAS_chr1-4_0325

3514. ATPase
   ATP + H2O -> ADP + Phosphate + H+  (Golgi)
   Genes: PAS_chr4_0662

3515. ATPase
   H2O + ATP -> H+ + Phosphate + ADP  (mitochondrion)
   Genes: PAS_chr3_0365

3516. ATPase
   H2O + ATP -> H+ + Phosphate + ADP  (mitochondrion)
   Genes: PAS_chr3_0402

3517. nucleoside-triphosphatase (GTP)
   H2O + GTP -> Phosphate + GDP + H+  (vacuole)
   Genes: PAS_chr1-4_0644

3518. nucleoside-triphosphatase (GTP)
   H2O + GTP -> Phosphate + GDP + H+  (vacuole)
   Genes: PAS_chr4_0219

3519. Prolyl-tRNA synthetase
   ATP + L-Proline + tRNA(Pro) -> Diphosphate + AMP + L-Prolyl-tRNA(Pro)  (mitochondrion)
   Genes: PAS_chr1-1_0391

3520. superoxide dismutase
   2 H+ + 2 Superoxide anion -> Oxygen + H2O2  (cytoplasm)
   Genes: PAS_chr4_0786

3521. superoxide dismutase
   2 H+ + 2 Superoxide anion -> Oxygen + H2O2  (cytoplasm)
   Genes: PAS_chr1-1_0275

3522. superoxide dismutase
   2 H+ + 2 Superoxide anion -> H2O2 + Oxygen  (mitochondrion)
   Genes: PAS_chr2-1_0230

3523. superoxide dismutase
   2 H+ + 2 Superoxide anion -> H2O2 + Oxygen  (mitochondrion)
   Genes: PAS_chr1-4_0071

3524. superoxide dismutase
   2 H+ + 2 Superoxide anion -> H2O2 + Oxygen  (mitochondrion)
   Genes: PAS_chr4_0788

3525. superoxide dismutase
   2 H+ + 2 Superoxide anion -> H2O2 + Oxygen  (mitochondrion)
   Genes: PAS_chr1-1_0275

3526. D-arabinitol dehydrogenase (D-xyulose-forming)
   H+ + NADH + D-Xylulose -> NAD+ + D-Arabitol  (cytoplasm)
   Genes: PAS_chr2-1_0775

3527. 3-hydroxyisobutyryl-CoA hydrolase, mitochondrial
   H2O + (S)-3-Hydroxyisobutyryl-CoA -> H+ + CoA + (S)-3-Hydroxyisobutyrate  (mitochondrion)
   Genes: PAS_chr3_0937

3528. ATP:NADH 2'-phosphotransferase
   ATP + NADH -> H+ + ADP + NADPH  (mitochondrion)
   Genes: PAS_chr1-4_0124

3529. GTP 8,9-hydrolase
   H2O + H+ + GTP -> Formamidopyrimidine nucleoside triphosphate  (cytoplasm)
   Genes: PAS_chr1-1_0062

3530. formamidopyrimidine nucleoside triphosphate amidohydrolase
   H2O + Formamidopyrimidine nucleoside triphosphate -> 2 H+ + Formate + 2,5-Diaminopyrimidine nucleoside triphosphate  (cytoplasm)
   Genes: PAS_chr1-1_0062

3531. 2,5-Diaminopyrimidine nucleoside triphosphate mutase
   2,5-Diaminopyrimidine nucleoside triphosphate -> 2,5-Diamino-6-(5'-triphosphoryl-3',4'-trihydroxy-2'-oxopentyl)-amino-4-oxopyrimidine  (cytoplasm)
   Genes: PAS_chr1-1_0062

3532. 2-Amino-4-hydroxy-6-(erythro-1,2,3-trihydroxypropyl) dihydropteridine triphosphate hydrolase
   2,5-Diamino-6-(5'-triphosphoryl-3',4'-trihydroxy-2'-oxopentyl)-amino-4-oxopyrimidine -> H2O + 2-Amino-4-hydroxy-6-(erythro-1,2,3-trihydroxypropyl)dihydropteridine triphosphate  (cytoplasm)
   Genes: PAS_chr1-1_0062

3533. alkaline phosphatase (Dihydroneopterin)
   3 H2O + 2-Amino-4-hydroxy-6-(erythro-1,2,3-trihydroxypropyl)dihydropteridine triphosphate -> 2 H+ + 3 Phosphate + Dihydroneopterin  (cytoplasm)
   Genes: PAS_chr2-2_0084

3534. Isocitrate lyase
   Isocitrate -> Glyoxylate + Succinate  (peroxisome)
   Genes: PAS_chr1-4_0338

3535. ATP:oligophosphate phosphotransferase
   5 Phosphate + 5 ATP -> oligophosphate (5-P) + 5 ADP  (vacuole)
   Genes: PAS_chr1-4_0017

3536. Endopolyhosphatase
   20 oligophosphate (5-P) -> polyphosphate (100-P) + 20 H2O  (vacuole)
   Genes: PAS_chr1-4_0017

3537. Endopolyhosphatase
   polyphosphate (100-P) + 20 H2O -> 20 oligophosphate (5-P)  (vacuole)
   Genes: PAS_chr1-4_0017

3538. Exopolyphosphatase
   oligophosphate (5-P) + 4 H2O -> 5 Phosphate  (vacuole)
   Genes: PAS_chr2-1_0101

3539. ATP:oligophosphate phosphotransferase
   oligophosphate (5-P) + 5 ADP -> 5 Phosphate + 5 ATP  (vacuole)
   Genes: PAS_chr1-4_0017

3540. ATP:oligophosphate phosphotransferase
   oligophosphate (5-P) + 5 ADP -> 5 Phosphate + 5 ATP  (vacuole)
   Genes: PAS_chr2-2_0420

3541. ATP:oligophosphate phosphotransferase
   oligophosphate (5-P) + 5 ADP -> 5 Phosphate + 5 ATP  (vacuole)
   Genes: PAS_chr2-1_0668

3542. ATP:oligophosphate phosphotransferase
   5 Phosphate + 5 ATP -> oligophosphate (5-P) + 5 ADP  (vacuole)
   Genes: PAS_chr2-2_0420

3543. ATP:oligophosphate phosphotransferase
   5 Phosphate + 5 ATP -> oligophosphate (5-P) + 5 ADP  (vacuole)
   Genes: PAS_chr2-1_0668

3544. chitin deacetylase
   H2O + Chitin (monomer) -> Chitosan + Acetate  (extracellular)
   Genes: PAS_chr1-1_0103

3545. 4-Nitrophenyl phosphate phosphohydrolase
   H2O + 4-Nitrophenyl phosphate -> H+ + Phosphate + 4-Nitrophenol  (cytoplasm)
   Genes: PAS_chr2-2_0034

3546. primary-amine oxidase
   H2O + Oxygen + 1,3-Diaminopropane -> Ammonium + H2O2 + 3-Aminopropanal  (cytoplasm)
   Genes: PAS_chr2-1_0307

3547. primary-amine oxidase
   H2O + Oxygen + 1,3-Diaminopropane -> Ammonium + H2O2 + 3-Aminopropanal  (cytoplasm)
   Genes: PAS_chr4_0621

3548. primary-amine oxidase
   H2O + Oxygen + 1,3-Diaminopropane -> Ammonium + H2O2 + 3-Aminopropanal  (cytoplasm)
   Genes: PAS_chr1-4_0441

3549. Asp-tRNA(Asn):L-glutamine amido-ligase (ADP-forming)
   H2O + ATP + L-Glutamine + L-Aspartyl-tRNA(Asn) -> Phosphate + ADP + L-Glutamate + L-Asparaginyl-tRNA(Asn)  (mitochondrion)
   Genes: PAS_chr4_0705

3550. uroporphyrinogen decarboxylase (uroporphyrinogen I)
   4 H+ + Uroporphyrinogen I -> 4 CO2 + Coproporphyrinogen I  (cytoplasm)
   Genes: PAS_chr3_0954

3551. primary-amine oxidase
   H2O + Oxygen + Cadaverine -> Ammonium + H2O2 + 5-Aminopentanal  (cytoplasm)
   Genes: PAS_chr2-1_0307

3552. primary-amine oxidase
   H2O + Oxygen + Cadaverine -> Ammonium + H2O2 + 5-Aminopentanal  (cytoplasm)
   Genes: PAS_chr4_0621

3553. primary-amine oxidase
   H2O + Oxygen + Cadaverine -> Ammonium + H2O2 + 5-Aminopentanal  (cytoplasm)
   Genes: PAS_chr1-4_0441

3554. ATP:lipoate adenylyltransferase
   H+ + ATP + Lipoate -> Diphosphate + Lipoyl-AMP  (cytoplasm)
   Genes: PAS_chr4_0691 Closed in the default model.

3555. lipoate protein ligase
   Lipoyl-AMP + Apoprotein -> 2 H+ + AMP + Protein N6-(lipoyl)lysine  (cytoplasm)
   Genes: PAS_chr4_0691 Closed in the default model.

3556. initiation-specific alpha-1,6-mannosyltransferase
   GDP-D-mannose + G10694 -> GDP + H+ + (GlcNAc)2(Man)9(Asn)1  (Golgi)
   Genes: PAS_chr1-3_0251

3557. N-glycan contribution to mannan and chitin
   (GlcNAc)2(Man)9(Asn)1 -> 9 Mannan + 2 Chitin (monomer)  (Golgi)

3558. Alternative oxidase
   0.5 Oxygen + Ubiquinol-6 -> H2O + Ubiquinone-6  (mitochondrion)
   Genes: PAS_chr3_0408

3559. fumarylacetoacetase
   H2O + 4-Fumarylacetoacetate -> H+ + Fumarate + Acetoacetate  (cytoplasm)
   Genes: PAS_chr1-1_0164

3560. nucleoside-triphosphatase (GTP)
   H2O + GTP -> H+ + Phosphate + GDP  (cytoplasm)
   Genes: PAS_chr1-4_0015

3561. alpha,alpha-trehalase, extracellular
   H2O + Trehalose -> 2 D-Glucose  (extracellular)
   Genes: PAS_chr4_0342

3562. phosphatidylserine decarboxylase, yeast-specific, vacuolar
   H+ + phosphatidylserine, yeast-specific -> CO2 + phosphatidylethanolamine, yeast-specific  (vacuole)
   Genes: PAS_chr3_1127

3563. Aminobutyraldehyde dehydrogenase, mitochondrial
   H2O + NAD+ + 4-Aminobutanal -> 2 H+ + NADH + 4-Aminobutanoate  (mitochondrion)
   Genes: PAS_chr2-1_0506

3564. Aminobutyraldehyde dehydrogenase, mitochondrial
   H2O + NAD+ + 4-Aminobutanal -> 2 H+ + NADH + 4-Aminobutanoate  (mitochondrion)
   Genes: PAS_chr3_0987

3565. Aminobutyraldehyde dehydrogenase, mitochondrial
   H2O + NAD+ + 4-Aminobutanal -> 2 H+ + NADH + 4-Aminobutanoate  (mitochondrion)
   Genes: PAS_chr4_0043

3566. Aminobutyraldehyde dehydrogenase, mitochondrial
   H2O + NAD+ + 4-Aminobutanal -> 2 H+ + NADH + 4-Aminobutanoate  (mitochondrion)
   Genes: PAS_chr4_0470

3567. adenylate kinase, mitochondrial
   ATP + AMP -> 2 ADP  (mitochondrion)
   Genes: PAS_chr2-1_0111

3568. adenylate kinase, mitochondrial
   2 ADP -> ATP + AMP  (mitochondrion)
   Genes: PAS_chr2-1_0111

3569. adenylate cyclase
   ATP -> Diphosphate + cAMP  (cytoplasm)
   Genes: PAS_chr1-4_0566

3570. 3',5'-cyclic-nucleotide phosphodiesterase
   H2O + cAMP -> H+ + AMP  (cytoplasm)
   Genes: PAS_FragB_0008

3571. 3',5'-cyclic-nucleotide phosphodiesterase
   H2O + cAMP -> H+ + AMP  (cytoplasm)
   Genes: PAS_chr1-4_0566

3572. adenylate cyclase
   ATP -> Diphosphate + cAMP  (cytoplasm)
   Genes: PAS_chr4_0356

3573. aldehyde dehydrogenase (acetylaldehyde, NAD), mitochondrial
   H2O + NAD+ + Acetaldehyde -> 2 H+ + NADH + Acetate  (mitochondrion)
   Genes: PAS_chr2-1_0506

3574. aldehyde dehydrogenase (acetylaldehyde, NAD), mitochondrial
   H2O + NAD+ + Acetaldehyde -> 2 H+ + NADH + Acetate  (mitochondrion)
   Genes: PAS_chr3_0987

3575. aldehyde dehydrogenase (acetylaldehyde, NAD), mitochondrial
   H2O + NAD+ + Acetaldehyde -> 2 H+ + NADH + Acetate  (mitochondrion)
   Genes: PAS_chr4_0043

3576. aldehyde dehydrogenase (acetylaldehyde, NAD), mitochondrial
   H2O + NAD+ + Acetaldehyde -> 2 H+ + NADH + Acetate  (mitochondrion)
   Genes: PAS_chr4_0470

3577. amidase
   H2O + Indole-3-acetamide -> Ammonium + Indole-3-acetate  (cytoplasm)
   Genes: PAS_chr3_0283

3578. Adenosine monophosphate deaminase
   H2O + H+ + AMP -> Ammonium + IMP  (cytoplasm)
   Genes: PAS_c121_0009

3579. Ap4A hydrolase, reversible
   2 H+ + 2 ADP -> H2O + P1,P4-Bis(5'-adenosyl) tetraphosphate  (cytoplasm)
   Genes: PAS_chr2-1_0146

3580. Ap4A hydrolase, reversible
   H2O + P1,P4-Bis(5'-adenosyl) tetraphosphate -> 2 H+ + 2 ADP  (cytoplasm)
   Genes: PAS_chr2-1_0146

3581. Arginyl-tRNA synthetase, mitochondrial
   ATP + L-Arginine + tRNA(Arg) -> Diphosphate + AMP + L-Arginyl-tRNA(Arg)  (mitochondrion)
   Genes: PAS_chr3_0166

3582. asparaginyl-tRNA synthetase, miotchondrial
   ATP + L-Asparagine + tRNA(Asn) -> Diphosphate + AMP + L-Asparaginyl-tRNA(Asn)  (mitochondrion)
   Genes: PAS_chr1-1_0392

3583. ATP adenylyltransferase
   H+ + ATP + ADP -> Phosphate + P1,P4-Bis(5'-adenosyl) tetraphosphate  (cytoplasm)
   Genes: PAS_chr1-1_0323

3584. C-s24 sterol reductase, endoplamic reticular
   H+ + NADPH + Ergosta-5,7,22,24,(28)-tetraen-3beta-ol -> NADP + Ergosterol  (endoplasmic reticulum)
   Genes: PAS_chr4_0063

3585. C-s24 sterol reductase, endoplamic reticular
   H+ + NADPH + Ergosta-5,7,22,24,(28)-tetraen-3beta-ol -> NADP + Ergosterol  (endoplasmic reticulum)
   Genes: PAS_chr4_0737

3586. catalase
   2 H2O2 -> Oxygen + 2 H2O  (peroxisome)
   Genes: PAS_chr2-2_0131

3587. Cytosine deaminase
   H2O + H+ + Cytosine -> Ammonium + Uracil  (cytoplasm)
   Genes: PAS_chr2-1_0047

3588. cytidylate kinase (CMP)
   ATP + CMP -> ADP + CDP  (cytoplasm)
   Genes: PAS_chr2-1_0543

3589. diacylglycerol pyrophosphate phosphatase, yeast-specific
   H2O + Phosphatidate, yeast-specific -> Phosphate + 1,2-Diacylglycerol, yeast-specific  (endoplasmic reticulum)
   Genes: PAS_chr3_0072

3590. diacylglycerol pyrophosphate phosphatase, yeast-specific
   H2O + Phosphatidate, yeast-specific -> Phosphate + 1,2-Diacylglycerol, yeast-specific  (endoplasmic reticulum)
   Genes: PAS_chr3_0512

3591. dihydroneopterin aldolase
   Dihydroneopterin -> 2-Amino-4-hydroxy-6-hydroxymethyl-7,8-dihydropteridine + Glycolaldehyde  (mitochondrion)
   Genes: PAS_chr2-2_0302

3592. dihydropteroate synthase, mitochondrial
   2-Amino-4-hydroxy-6-hydroxymethyl-7,8-dihydropteridine + 4-Aminobenzoate -> H2O + Dihydropteroate  (mitochondrion)
   Genes: PAS_chr2-2_0302

3593. 2-amino-4-hydroxy-6-hydroxymethyldihydropteridine diphosphokinase, mitochondrial
   ATP + 2-Amino-4-hydroxy-6-hydroxymethyl-7,8-dihydropteridine -> H+ + AMP + 2-Amino-4-hydroxy-6-hydroxymethyl-7,8-dihydropteridine diphosphate  (mitochondrion)
   Genes: PAS_chr2-2_0302

3594. dihydropteroate synthase, mitochondrial
   2-Amino-4-hydroxy-6-hydroxymethyl-7,8-dihydropteridine diphosphate + 4-Aminobenzoate -> Diphosphate + Dihydropteroate  (mitochondrion)
   Genes: PAS_chr2-2_0302

3595. fatty-acid--CoA ligase (octadecenoate)
   ATP + CoA + octadecenoate -> Diphosphate + AMP + Octadecenoyl-CoA  (cytoplasm)
   Genes: PAS_chr2-1_0785

3596. fatty-acid--CoA ligase (octadecenoate)
   ATP + CoA + octadecenoate -> Diphosphate + AMP + Octadecenoyl-CoA  (cytoplasm)
   Genes: PAS_chr4_0352

3597. fatty-acid--CoA ligase (octadecenoate)
   ATP + CoA + octadecenoate -> Diphosphate + AMP + Octadecenoyl-CoA  (cytoplasm)
   Genes: PAS_chr1-4_0080

3598. fatty-acid--CoA ligase (octadecynoate)
   ATP + CoA + octadecadienoate -> Diphosphate + AMP + Octadecynoyl-CoA  (cytoplasm)
   Genes: PAS_chr2-1_0785

3599. fatty-acid--CoA ligase (octadecynoate)
   ATP + CoA + octadecadienoate -> Diphosphate + AMP + Octadecynoyl-CoA  (cytoplasm)
   Genes: PAS_chr4_0352

3600. fatty-acid--CoA ligase (octadecynoate)
   ATP + CoA + octadecadienoate -> Diphosphate + AMP + Octadecynoyl-CoA  (cytoplasm)
   Genes: PAS_chr1-4_0080

3601. 5-formethyltetrahydrofolate cyclo-ligase
   ATP + 5-Formyltetrahydrofolate -> Phosphate + ADP + 5,10-Methenyltetrahydrofolate  (cytoplasm)
   Genes: PAS_chr4_0247

3602. guanylate kinase (GMP:ATP)
   ADP + GDP -> ATP + GMP  (cytoplasm)
   Genes: PAS_chr2-2_0219

3603. GTP cyclohydrolase II
   3 H2O + GTP -> Diphosphate + 2 H+ + Formate + 2,5-Diamino-6-hydroxy-4-(5'-phosphoribosylamino)-pyrimidine  (cytoplasm)
   Genes: PAS_chr2-1_0736

3604. 2,5-diamino-6-ribosylamino-4(3H)-pyrimidinone 5'-phosphate reductase (nadph)
   H+ + NADPH + 2,5-Diamino-6-hydroxy-4-(5'-phosphoribosylamino)-pyrimidine -> NADP + 2,5-diamino-6-ribitylamino-4(3H)-pyrimidinone 5'-phosphate  (cytoplasm)
   Genes: PAS_chr3_0156

3605. 2,5-diamino-6-ribitylamino-4(3H)-pyrimidinone 5'-phosphate deaminase
   H2O + H+ + 2,5-diamino-6-ribitylamino-4(3H)-pyrimidinone 5'-phosphate -> Ammonium + 5-Amino-6-(5'-phosphoribitylamino)uracil  (cytoplasm)
   Genes: PAS_chr1-3_0239

3606. 5-amino-6-(5-phosphoribosylamino)uracil reductase
   NADP + 5-Amino-6-(5'-phosphoribitylamino)uracil -> H+ + NADPH + 5-Amino-6-(5'-phosphoribosylamino)uracil  (cytoplasm)
   Genes: PAS_chr3_0156

3607. pyrimidine phosphatase
   H2O + 5-Amino-6-(5'-phosphoribitylamino)uracil -> Phosphate + 4-(1-D-Ribitylamino)-5-aminouracil  (cytoplasm)
   Genes: PAS_chr4_0137

3608. GTP diphosphohydrolase
   2 H2O + GTP -> 2 H+ + 2 Phosphate + GMP  (cytoplasm)
   Genes: PAS_chr1-1_0063

3609. GTP diphosphohydrolase
   2 H2O + GTP -> 2 H+ + 2 Phosphate + GMP  (cytoplasm)
   Genes: PAS_chr3_1255

3610. hydroxyethylthiazole kinase
   ATP + 4-Methyl-5-(2-hydroxyethyl)-thiazole -> H+ + ADP + 4-Methyl-5-(2-phosphoethyl)-thiazole  (cytoplasm)
   Genes: PAS_chr3_0648

3611. hydroxyethylthiazole kinase
   ATP + 4-Methyl-5-(2-hydroxyethyl)-thiazole -> H+ + ADP + 4-Methyl-5-(2-phosphoethyl)-thiazole  (cytoplasm)
   Genes: PAS_chr3_0843

3612. histidyl-tRNA synthetase, mitochondrial
   ATP + L-Histidine + tRNA(His) -> Diphosphate + AMP + L-Histidyl-tRNA(His)  (mitochondrion)
   Genes: PAS_chr1-3_0244

3613. L-hydroxyproline reductase (NAD)
   2 H+ + NADH + L-1-Pyrroline-3-hydroxy-5-carboxylate -> NAD+ + trans-4-Hydroxy-L-proline  (cytoplasm)
   Genes: PAS_chr4_0398

3614. lanosterol synthase
   (S)-2,3-Epoxysqualene -> Lanosterol  (cytoplasm)
   Genes: PAS_chr2-1_0391

3615. Lysyl-tRNA synthetase, mitochondrial
   ATP + L-Lysine + tRNA(Lys) -> Diphosphate + AMP + L-Lysine-tRNA (Lys)  (mitochondrion)
   Genes: PAS_chr1-1_0047

3616. NAD kinase
   ATP + NAD+ -> H+ + ADP + NADP  (cytoplasm)
   Genes: PAS_chr4_0912

3617. NAD kinase
   ATP + NAD+ -> H+ + ADP + NADP  (cytoplasm)
   Genes: PAS_chr1-4_0124

3618. NAD kinase, mitochondrial
   ATP + NAD+ -> H+ + ADP + NADP  (mitochondrion)
   Genes: PAS_chr1-4_0124

3619. NAD kinase, mitochondrial
   ATP + NAD+ -> H+ + ADP + NADP  (mitochondrion)
   Genes: PAS_chr4_0912

3620. nucleoside-diphosphatase (GDP)
   H2O + GDP -> H+ + Phosphate + GMP  (cytoplasm)
   Genes: PAS_chr1-1_0063

3621. nucleoside-diphosphatase (GDP)
   H2O + GDP -> H+ + Phosphate + GMP  (cytoplasm)
   Genes: PAS_chr2-2_0017

3622. nucleoside-diphosphate kinase (ATP:GDP)
   ATP + GDP -> ADP + GTP  (cytoplasm)
   Genes: PAS_chr2-2_0059

3623. nucleoside-diphosphate kinase (ATP:GDP)
   ADP + GTP -> ATP + GDP  (cytoplasm)
   Genes: PAS_chr2-2_0059

3624. nucleoside-diphosphate kinase (ATP:GDP)
   ATP + GDP -> ADP + GTP  (cytoplasm)
   Genes: PAS_chr2-1_0769

3625. nucleoside-diphosphate kinase (ATP:GDP)
   ADP + GTP -> ATP + GDP  (cytoplasm)
   Genes: PAS_chr2-1_0769

3626. nucleoside-diphosphate kinase (ATP:UDP)
   ATP + UDP -> ADP + UTP  (cytoplasm)
   Genes: PAS_chr2-2_0059

3627. 5'-nucleotidase (CMP)
   H2O + CMP -> Phosphate + Cytidine  (cytoplasm)
   Genes: PAS_chr1-3_0130

3628. cytidine kinase (ATP)
   ATP + Cytidine -> H+ + ADP + CMP  (cytoplasm)
   Genes: PAS_chr2-1_0770

3629. cytidine deaminase
   H2O + H+ + Cytidine -> Ammonium + Uridine  (cytoplasm)
   Genes: PAS_chr3_0726

3630. cytidine kinase (GTP)
   GTP + Cytidine -> H+ + GDP + CMP  (cytoplasm)
   Genes: PAS_chr2-1_0770

3631. nitrilase
   2 H2O + Indole-3-acetonitrile -> Ammonium + Indole-3-acetate  (cytoplasm)
   Genes: PAS_chr2-1_0037

3632. nitrilase
   2 H2O + Indole-3-acetonitrile -> Ammonium + Indole-3-acetate  (cytoplasm)
   Genes: PAS_chr2-2_0070

3633. nitrilase
   2 H2O + Indole-3-acetonitrile -> Ammonium + Indole-3-acetate  (cytoplasm)
   Genes: PAS_chr3_0743

3634. phenylalanyl-tRNA synthetase, mitochondrial
   ATP + L-Phenylalanine + tRNA(Phe) -> Diphosphate + AMP + L-Phenylalanyl-tRNA(Phe)  (mitochondrion)
   Genes: PAS_chr1-4_0558

3635. inorganic diphosphatase
   H2O + Diphosphate -> H+ + 2 Phosphate  (cytoplasm)
   Genes: PAS_chr1-3_0028

3636. inorganic diphosphatase
   H2O + Diphosphate -> H+ + 2 Phosphate  (cytoplasm)
   Genes: PAS_chr1-3_0070

3637. inorganic diphosphatase
   H2O + Diphosphate -> H+ + 2 Phosphate  (cytoplasm)
   Genes: PAS_chr2-1_0101

3638. inorganic diphosphatase
   H2O + Diphosphate -> H+ + 2 Phosphate  (mitochondrion)
   Genes: PAS_chr1-3_0070

3639. porphobilinogen synthase
   2 5-Aminolevulinate -> 2 H2O + H+ + Porphobilinogen  (cytoplasm)
   Genes: PAS_chr4_0418

3640. hydroxymethylbilane synthase
   H2O + 4 Porphobilinogen -> 4 Ammonium + Hydroxymethylbilane  (cytoplasm)
   Genes: PAS_chr1-4_0303

3641. uroporphyrinogen-III synthase
   Hydroxymethylbilane -> H2O + Uroporphyrinogen III  (cytoplasm)
   Genes: PAS_chr2-1_0533

3642. uroporphyrinogen decarboxylase (uroporphyrinogen III)
   4 H+ + Uroporphyrinogen III -> 4 CO2 + Coproporphyrinogen III  (cytoplasm)
   Genes: PAS_chr3_0954

3643. coproporphyrinogen oxidase (O2 required)
   2 H+ + Oxygen + Coproporphyrinogen III -> 2 H2O + 2 CO2 + Protoporphyrinogen IX  (cytoplasm)
   Genes: PAS_chr3_0943

3644. protoporphyrinogen oxidase, mitochondrial
   3 Oxygen + 2 Protoporphyrinogen IX -> 6 H2O + 2 Protoporphyrin  (mitochondrion)
   Genes: PAS_chr4_0055

3645. Ferrochelatase, mitochondrial
   Fe2+ + Protoporphyrin -> 2 H+ + Protoheme  (mitochondrion)
   Genes: PAS_chr3_0264

3646. Heme O synthase, mitochondrial
   H2O + Protoheme + Farnesyl diphosphate -> Diphosphate + Heme O  (mitochondrion)
   Genes: PAS_chr1-3_0194

3647. Heme O monooxygenase, mitochondrial
   Oxygen + NADH + Heme O -> H2O + H+ + NAD+ + Heme A  (mitochondrion)
   Genes: PAS_chr4_0449

3648. Heme O monooxygenase, mitochondrial
   Oxygen + NADH + Heme O -> H2O + H+ + NAD+ + Heme A  (mitochondrion)
   Genes: PAS_chr3_0058

3649. Heme O monooxygenase, mitochondrial
   Oxygen + NADH + Heme O -> H2O + H+ + NAD+ + Heme A  (mitochondrion)
   Genes: PAS_FragB_0042

3650. Cytochrome c apocytochrome-c-lyase
   Protoheme -> Ferricytochrome c  (mitochondrion)
   Genes: PAS_chr2-2_0293 and PAS_chr2-2_0290

3651. proline oxidase (NAD), mitochondrial
   NAD+ + L-Proline -> 2 H+ + NADH + 1-Pyrroline-5-carboxylate  (mitochondrion)
   Genes: PAS_chr1-3_0269

3652. ribokinase
   ATP + D-Ribose -> H+ + ADP + alpha-D-Ribose 5-phosphate  (cytoplasm)
   Genes: PAS_chr3_0604

3653. sphingoid base-phosphate phosphatase (sphinganine 1-phosphatase), endoplasmic reticulum
   H2O + Sphinganine 1-phosphate -> Phosphate + Sphinganine  (endoplasmic reticulum)
   Genes: PAS_chr3_0597

3654. Squalene epoxidase, endoplasmic reticular (NAD)
   H+ + Oxygen + Squalene + NADH -> H2O + (S)-2,3-Epoxysqualene + NAD+  (endoplasmic reticulum)
   Genes: PAS_chr3_0124

3655. Squalene epoxidase, endoplasmic reticular (NAD)
   H+ + Oxygen + Squalene + NADH -> H2O + (S)-2,3-Epoxysqualene + NAD+  (endoplasmic reticulum)
   Genes: PAS_chr4_0953

3656. Squalene epoxidase, endoplasmic reticular (NAD)
   H+ + Oxygen + Squalene + NADH -> H2O + (S)-2,3-Epoxysqualene + NAD+  (endoplasmic reticulum)
   Genes: PAS_chr4_0737

3657. Squalene epoxidase, endoplasmic reticular (NAD)
   H+ + Oxygen + Squalene + NADH -> H2O + (S)-2,3-Epoxysqualene + NAD+  (endoplasmic reticulum)
   Genes: PAS_chr4_0149

3658. Squalene epoxidase, endoplasmic reticular (NADP)
   H+ + Oxygen + Squalene + NADPH -> H2O + (S)-2,3-Epoxysqualene + NADP  (endoplasmic reticulum)
   Genes: PAS_chr4_0806

3659. Squalene epoxidase, endoplasmic reticular (NADP)
   H+ + Oxygen + Squalene + NADPH -> H2O + (S)-2,3-Epoxysqualene + NADP  (endoplasmic reticulum)
   Genes: PAS_chr3_0124

3660. succinate dehydrogenase (ubiquinone-6), mitochondrial
   Ubiquinone-6 + FADH2 -> Ubiquinol-6 + FAD  (mitochondrion)
   Genes: PAS_chr3_1111 and PAS_chr2-2_0283 and PAS_chr4_0733 and PAS_chr1-4_0487 and PAS_chr3_0424

3661. threonyl-tRNA synthetase, mitochondrial
   ATP + L-Threonine + tRNA(Thr) -> Diphosphate + AMP + L-Threonyl-tRNA(Thr)  (mitochondrion)
   Genes: PAS_chr2-1_0673

3662. thiamine diphosphokinase
   ATP + Thiamine -> H+ + AMP + Thiamine diphosphate  (cytoplasm)
   Genes: PAS_chr3_0052

3663. Tryptophanyl-tRNA synthetase, mitochondrial
   ATP + L-Tryptophan + tRNA(Trp) -> Diphosphate + AMP + L-Tryptophanyl-tRNA(Trp)  (mitochondrion)
   Genes: PAS_chr2-2_0245

3664. UMP kinase
   ADP + UDP -> ATP + UMP  (cytoplasm)
   Genes: PAS_chr2-1_0543

3665. valyl-tRNA synthetase, mitochondrial
   ATP + L-Valine + tRNA(Val) -> Diphosphate + AMP + L-Valyl-tRNA(Val)  (mitochondrion)
   Genes: PAS_chr3_0754

3666. xylulokinase
   ATP + D-Xylulose -> H+ + ADP + D-Xylulose 5-phosphate  (cytoplasm)
   Genes: PAS_chr1-1_0280

3667. methylisocitrate lyase
   methylisocitrate -> Pyruvate + Succinate  (mitochondrion)
   Genes: PAS_chr1-4_0338

3668. Alcohol oxidase
   Oxygen + Methanol -> H2O2 + Formaldehyde  (peroxisome)
   Genes: PAS_chr4_0821

3669. Dihydroxyacetone synthase
   Formaldehyde + D-Xylulose 5-phosphate -> Glyceraldehyde 3-phosphate + Dihydroxyacetone  (peroxisome)
   Genes: PAS_chr3_0832

3670. Dihydroxyacetone kinase
   ATP + Dihydroxyacetone -> H+ + ADP + Dihydroxyacetone phosphate  (peroxisome)
   Genes: PAS_chr3_0841

3671. fructose-bisphosphate aldolase
   Glyceraldehyde 3-phosphate + Dihydroxyacetone phosphate -> D-Fructose 1,6-bisphosphate  (peroxisome)
   Genes: PAS_chr1-1_0072

3672. fructose-bisphosphate aldolase
   D-Fructose 1,6-bisphosphate -> Glyceraldehyde 3-phosphate + Dihydroxyacetone phosphate  (peroxisome)
   Genes: PAS_chr1-1_0072

3673. fructose-bisphosphate aldolase
   Glyceraldehyde 3-phosphate + Dihydroxyacetone phosphate -> D-Fructose 1,6-bisphosphate  (peroxisome)
   Genes: PAS_chr1-1_0319

3674. fructose-bisphosphate aldolase
   D-Fructose 1,6-bisphosphate -> Glyceraldehyde 3-phosphate + Dihydroxyacetone phosphate  (peroxisome)
   Genes: PAS_chr1-1_0319

3675. Sedoheptulose 1,7-bisphosphate D-glyceraldehyde-3-phosphate-lyase
   Dihydroxyacetone phosphate + D-Erythrose 4-phosphate -> Sedoheptulose 1,7-bisphosphate  (peroxisome)
   Genes: PAS_chr1-1_0072

3676. Sedoheptulose 1,7-bisphosphate D-glyceraldehyde-3-phosphate-lyase
   Sedoheptulose 1,7-bisphosphate -> Dihydroxyacetone phosphate + D-Erythrose 4-phosphate  (peroxisome)
   Genes: PAS_chr1-1_0072

3677. Sedoheptulose 1,7-bisphosphate D-glyceraldehyde-3-phosphate-lyase
   Dihydroxyacetone phosphate + D-Erythrose 4-phosphate -> Sedoheptulose 1,7-bisphosphate  (peroxisome)
   Genes: PAS_chr1-1_0319

3678. Sedoheptulose 1,7-bisphosphate D-glyceraldehyde-3-phosphate-lyase
   Sedoheptulose 1,7-bisphosphate -> Dihydroxyacetone phosphate + D-Erythrose 4-phosphate  (peroxisome)
   Genes: PAS_chr1-1_0319

3679. Sedoheptulose 1,7-bisphosphate D-glyceraldehyde-3-phosphate-lyase
   Dihydroxyacetone phosphate + D-Erythrose 4-phosphate -> Sedoheptulose 1,7-bisphosphate  (peroxisome)
   Genes: PAS_chr2-2_0338

3680. Sedoheptulose 1,7-bisphosphate D-glyceraldehyde-3-phosphate-lyase
   Sedoheptulose 1,7-bisphosphate -> Dihydroxyacetone phosphate + D-Erythrose 4-phosphate  (peroxisome)
   Genes: PAS_chr2-2_0338

3681. transketolase
   D-Xylulose 5-phosphate + D-Erythrose 4-phosphate -> Glyceraldehyde 3-phosphate + D-Fructose 6-phosphate  (peroxisome)
   Genes: PAS_chr3_0834

3682. transketolase
   Glyceraldehyde 3-phosphate + D-Fructose 6-phosphate -> D-Xylulose 5-phosphate + D-Erythrose 4-phosphate  (peroxisome)
   Genes: PAS_chr3_0834

3683. transketolase
   D-Xylulose 5-phosphate + D-Erythrose 4-phosphate -> Glyceraldehyde 3-phosphate + D-Fructose 6-phosphate  (peroxisome)
   Genes: PAS_chr3_0832

3684. transketolase
   Glyceraldehyde 3-phosphate + D-Fructose 6-phosphate -> D-Xylulose 5-phosphate + D-Erythrose 4-phosphate  (peroxisome)
   Genes: PAS_chr3_0832

3685. ribulose 5-phosphate 3-epimerase
   D-Ribulose 5-phosphate <-> D-Xylulose 5-phosphate  (peroxisome)

3686. Dihydroxyacetone synthase
   Formaldehyde + D-Xylulose 5-phosphate -> Glyceraldehyde 3-phosphate + Dihydroxyacetone  (peroxisome)
   Genes: PAS_chr3_0834

3687. transketolase
   Glyceraldehyde 3-phosphate + Sedoheptulose 7-phosphate -> D-Xylulose 5-phosphate + alpha-D-Ribose 5-phosphate  (peroxisome)
   Genes: PAS_chr1-4_0150

3688. transketolase
   D-Xylulose 5-phosphate + alpha-D-Ribose 5-phosphate -> Glyceraldehyde 3-phosphate + Sedoheptulose 7-phosphate  (peroxisome)
   Genes: PAS_chr1-4_0150

3689. transketolase
   Glyceraldehyde 3-phosphate + Sedoheptulose 7-phosphate -> D-Xylulose 5-phosphate + alpha-D-Ribose 5-phosphate  (peroxisome)
   Genes: PAS_chr3_0834

3690. transketolase
   D-Xylulose 5-phosphate + alpha-D-Ribose 5-phosphate -> Glyceraldehyde 3-phosphate + Sedoheptulose 7-phosphate  (peroxisome)
   Genes: PAS_chr3_0834

3691. transketolase
   Glyceraldehyde 3-phosphate + Sedoheptulose 7-phosphate -> D-Xylulose 5-phosphate + alpha-D-Ribose 5-phosphate  (peroxisome)
   Genes: PAS_chr3_0832

3692. transketolase
   D-Xylulose 5-phosphate + alpha-D-Ribose 5-phosphate -> Glyceraldehyde 3-phosphate + Sedoheptulose 7-phosphate  (peroxisome)
   Genes: PAS_chr3_0832

3693. ribose-5-phosphate isomerase
   alpha-D-Ribose 5-phosphate -> D-Ribulose 5-phosphate  (peroxisome)
   Genes: PAS_chr4_0212

3694. ribose-5-phosphate isomerase
   D-Ribulose 5-phosphate -> alpha-D-Ribose 5-phosphate  (peroxisome)
   Genes: PAS_chr4_0212

3695. ribose-5-phosphate isomerase
   alpha-D-Ribose 5-phosphate -> D-Ribulose 5-phosphate  (peroxisome)
   Genes: PAS_chr4_0213

3696. ribose-5-phosphate isomerase
   D-Ribulose 5-phosphate -> alpha-D-Ribose 5-phosphate  (peroxisome)
   Genes: PAS_chr4_0213

3697. Sedoheptulose bisphosphatase
   H2O + Sedoheptulose 1,7-bisphosphate -> Phosphate + Sedoheptulose 7-phosphate  (peroxisome)
   Genes: PAS_chr2-2_0177

3698. fructose-bisphosphatase
   H2O + D-Fructose 1,6-bisphosphate -> Phosphate + D-Fructose 6-phosphate  (peroxisome)
   Genes: PAS_chr3_0868

3699. Alcohol oxidase
   Oxygen + Methanol -> H2O2 + Formaldehyde  (peroxisome)
   Genes: PAS_chr4_0152

3700. alcohol dehydrogenase, reverse rxn (acetaldehyde -> ethanol), mitochondrial
   H+ + NADH + Acetaldehyde -> NAD+ + Ethanol  (mitochondrion)
   Genes: PAS_chr2-1_0472

3701. phosphatidylserine decarboxylase, yeast-specific, Golgi
   H+ + phosphatidylserine, yeast-specific -> CO2 + phosphatidylethanolamine, yeast-specific  (Golgi)
   Genes: PAS_chr3_1127

3702. L-Lactaldehyde:NADP+ 1-oxidoreductase
   H+ + NADPH + Methylglyoxal -> NADP + L-Lactaldehyde  (cytoplasm)
   Genes: PAS_chr3_0744

3703. lactaldehyde dehydrogenase
   H2O + NAD+ + L-Lactaldehyde -> 2 H+ + NADH + L-Lactate  (cytoplasm)

3704. L-Lactaldehyde:NADP+ 1-oxidoreductase
   H+ + NADPH + Methylglyoxal -> NADP + L-Lactaldehyde  (cytoplasm)
   Genes: PAS_chr4_0336

3705. D-arabitol dehydrogenase (D-ribulose-forming)
   H+ + NADPH + D-ribulose -> NADP + D-Arabitol  (cytoplasm)
   Genes: PAS_chr4_0433

3706. DAGL_PP_no_2_fwd_complex_formation
   PAS_chr2-1_0794_folding -> DAGL_PP_no_2_fwd_complex  (cytoplasm)

3707. MAGL_PP_no_2_fwd_complex_formation
   PAS_chr2-1_0794_folding -> MAGL_PP_no_2_fwd_complex  (cytoplasm)

3708. CTPS2_no_1_fwd_complex_formation
   PAS_chr4_0994_folding -> CTPS2_no_1_fwd_complex  (cytoplasm)

3709. HPROb_no_1_fwd_complex_formation
   PAS_chr4_0398_folding -> HPROb_no_1_fwd_complex  (cytoplasm)

3710. P5CR_no_1_fwd_complex_formation
   PAS_chr4_0398_folding -> P5CR_no_1_fwd_complex  (cytoplasm)

3711. RNDR1n_no_1_fwd_complex_formation
   PAS_chr4_0284_folding -> RNDR1n_no_1_fwd_complex  (cytoplasm)

3712. RNDR2n_no_1_fwd_complex_formation
   PAS_chr4_0284_folding -> RNDR2n_no_1_fwd_complex  (cytoplasm)

3713. RNDR3n_no_1_fwd_complex_formation
   PAS_chr4_0284_folding -> RNDR3n_no_1_fwd_complex  (cytoplasm)

3714. RNDR4n_no_1_fwd_complex_formation
   PAS_chr4_0284_folding -> RNDR4n_no_1_fwd_complex  (cytoplasm)

3715. RNTR1_no_1_fwd_complex_formation
   PAS_chr4_0284_folding -> RNTR1_no_1_fwd_complex  (cytoplasm)

3716. RNTR2_no_1_fwd_complex_formation
   PAS_chr4_0284_folding -> RNTR2_no_1_fwd_complex  (cytoplasm)

3717. RNTR3_no_1_fwd_complex_formation
   PAS_chr4_0284_folding -> RNTR3_no_1_fwd_complex  (cytoplasm)

3718. RNTR4_no_1_fwd_complex_formation
   PAS_chr4_0284_folding -> RNTR4_no_1_fwd_complex  (cytoplasm)

3719. THIORDXi_no_1_fwd_complex_formation
   PAS_chr2-2_0220_folding -> THIORDXi_no_1_fwd_complex  (cytoplasm)

3720. THIORDXi_no_2_fwd_complex_formation
   PAS_chr4_0284_folding -> THIORDXi_no_2_fwd_complex  (cytoplasm)

3721. TRDRm_no_2_fwd_complex_formation
   PAS_chr4_0284_folding -> TRDRm_no_2_fwd_complex  (cytoplasm)

3722. THIORDXm_no_1_fwd_complex_formation
   PAS_chr4_0284_folding -> THIORDXm_no_1_fwd_complex  (cytoplasm)

3723. THIORDXm_no_1_rvs_complex_formation
   PAS_chr4_0284_folding -> THIORDXm_no_1_rvs_complex  (cytoplasm)

3724. THIORDXni_no_1_fwd_complex_formation
   PAS_chr4_0284_folding -> THIORDXni_no_1_fwd_complex  (cytoplasm)

3725. THIORDXp_no_1_fwd_complex_formation
   PAS_chr4_0284_folding -> THIORDXp_no_1_fwd_complex  (cytoplasm)

3726. THIORDXp_no_1_rvs_complex_formation
   PAS_chr4_0284_folding -> THIORDXp_no_1_rvs_complex  (cytoplasm)

3727. GLYO_no_1_fwd_complex_formation
   PAS_chr3_1033_folding -> GLYO_no_1_fwd_complex  (cytoplasm)

3728. MAOX_no_3_fwd_complex_formation
   PAS_chr1-4_0441_folding -> MAOX_no_3_fwd_complex  (cytoplasm)

3729. P5CRm_no_1_fwd_complex_formation
   PAS_chr4_0398_folding -> P5CRm_no_1_fwd_complex  (cytoplasm)

3730. PROTRSm_no_1_fwd_complex_formation
   PAS_chr1-1_0391_folding -> PROTRSm_no_1_fwd_complex  (cytoplasm)

3731. AGL_PP_no_2_fwd_complex_formation
   PAS_chr2-1_0794_folding -> AGL_PP_no_2_fwd_complex  (cytoplasm)

3732. PAL_PP_no_2_fwd_complex_formation
   PAS_chr2-1_0794_folding -> PAL_PP_no_2_fwd_complex  (cytoplasm)

3733. 13DAMPPO_no_3_fwd_complex_formation
   PAS_chr1-4_0441_folding -> 13DAMPPO_no_3_fwd_complex  (cytoplasm)

3734. PAOX_no_3_fwd_complex_formation
   PAS_chr1-4_0441_folding -> PAOX_no_3_fwd_complex  (cytoplasm)

3735. CTPS1_no_1_fwd_complex_formation
   PAS_chr4_0994_folding -> CTPS1_no_1_fwd_complex  (cytoplasm)

3736. GTHO_no_3_fwd_complex_formation
   PAS_chr3_1011_folding -> GTHO_no_3_fwd_complex  (cytoplasm)

3737. GTHOm_no_2_fwd_complex_formation
   PAS_chr3_1011_folding -> GTHOm_no_2_fwd_complex  (cytoplasm)

3738. HPROa_no_1_fwd_complex_formation
   PAS_chr4_0398_folding -> HPROa_no_1_fwd_complex  (cytoplasm)

3739. PAPSR_no_1_fwd_complex_formation
   PAS_chr4_0284_folding -> PAPSR_no_1_fwd_complex  (cytoplasm)

3740. PROTRS_no_2_fwd_complex_formation
   PAS_chr1-1_0391_folding -> PROTRS_no_2_fwd_complex  (cytoplasm)

3741. RNDR3_no_1_fwd_complex_formation
   PAS_chr4_0284_folding -> RNDR3_no_1_fwd_complex  (cytoplasm)

3742. RNDR4_no_1_fwd_complex_formation
   PAS_chr4_0284_folding -> RNDR4_no_1_fwd_complex  (cytoplasm)

3743. SACCD2_no_1_fwd_complex_formation
   PAS_chr1-1_0447_folding -> SACCD2_no_1_fwd_complex  (cytoplasm)

3744. SACCD2_no_1_rvs_complex_formation
   PAS_chr1-1_0447_folding -> SACCD2_no_1_rvs_complex  (cytoplasm)

3745. TRDR_no_2_fwd_complex_formation
   PAS_chr4_0284_folding -> TRDR_no_2_fwd_complex  (cytoplasm)

3746. TAGL_PP_no_6_fwd_complex_formation
   PAS_chr2-1_0794_folding -> TAGL_PP_no_6_fwd_complex  (cytoplasm)

3747. PAS_FragB_0009 folding into m
   PAS_FragB_0009_peptide -> PAS_FragB_0009_folding  (mitochondrion)

3748. PAS_FragB_0009 Misfolding
   PAS_FragB_0009_folding -> PAS_FragB_0009_misfolding  (mitochondrion)

3749. PAS_FragB_0009 Misfolding
   PAS_FragB_0009_misfolding -> PAS_FragB_0009_subunit  (mitochondrion)

3750. PAS_FragB_0019 folding into n
   PAS_FragB_0019_peptide -> PAS_FragB_0019_folding  (nucleus)

3751. PAS_FragB_0019 Misfolding
   PAS_FragB_0019_folding -> PAS_FragB_0019_misfolding  (nucleus)

3752. PAS_FragB_0019 Misfolding
   PAS_FragB_0019_misfolding -> PAS_FragB_0019_subunit  (nucleus)

3753. PAS_FragB_0040_degradation_misfolding_c
   PAS_FragB_0040_misfolding -> PAS_FragB_0040_subunit  (cytoplasm)

3754. r_PAS_FragB_0040_subunit_degradation
   687 H2O + 687 ATP + PAS_FragB_0040_subunit -> 687 H+ + 687 Phosphate + 19 L-Glutamine + 39 L-Glutamate + 687 ADP + 8 L-Methionine + 45 L-Serine + 39 L-Alanine + 30 L-Aspartate + 31 Glycine + 24 L-Asparagine + 31 L-Arginine + 2 L-Tryptophan + 26 L-Phenylalanine + 26 L-Lysine + 19 L-Tyrosine + 15 L-Threonine + 8 L-Cysteine + 63 L-Leucine + 13 L-Histidine + 34 L-Valine + 22 L-Proline + 36 L-Isoleucine  (cytoplasm)

3755. PAS FragB 0040 OG M1 M8 GLNG Golgi N linked glycosylation I sec Och1p complex
   GDP-D-mannose + PAS_FragB_0040_OG_M1_M8 -> GDP + PAS_FragB_0040_OG_M1_M8_GNG_G1  (Golgi)

3756. PAS FragB 0040 OG M1 M8 GLNG Golgi N linked glycosylation II sec MPOLI complex
   1.8 GDP-D-mannose + PAS_FragB_0040_OG_M1_M8_GNG_G1 -> 1.8 GDP + PAS_FragB_0040_OG_M1_M8_GNG_G2  (Golgi)

3757. PAS FragB 0040 OG M1 M8 GLNG Golgi N linked glycosylation III sec MPoLII complex
   6 GDP-D-mannose + PAS_FragB_0040_OG_M1_M8_GNG_G2 -> 6 GDP + PAS_FragB_0040_OG_M1_M8_GNG_G3  (Golgi)

3758. PAS FragB 0040 OG M1 M8 GLNG Golgi N linked glycosylation II sec Mnn2pA complex
   0.2 GDP-D-mannose + PAS_FragB_0040_OG_M1_M8_GNG_G3 -> 0.2 GDP + PAS_FragB_0040_OG_M1_M8_GNG_G4  (Golgi)

3759. PAS FragB 0040 OG M1 M8 GNG G4 GLOG Golgi O linked manosylation I sec KTR complex
   2 GDP-D-mannose + PAS_FragB_0040_OG_M1_M8_GNG_G4 -> 2 GDP + PAS_FragB_0040_OG_M1_M8_GNG_G4_GOG_G1  (Golgi)

3760. PAS_FragB_0040_OG_M1_M8_GNG_G4_GOG_G1 Mature
   PAS_FragB_0040_OG_M1_M8_GNG_G4_GOG_G1 -> PAS_FragB_0040_OG_M1_M8_GNG_G4_GOG_G1_mature  (Golgi)

3761. PAS FragB 0040 OG M1 M8 GLNG Golgi N linked glycosylation II sec Mnn2pB complex
   0.2 GDP-D-mannose + PAS_FragB_0040_OG_M1_M8_GNG_G3 -> 0.2 GDP + PAS_FragB_0040_OG_M1_M8_GNG_G4  (Golgi)

3762. PAS FragB 0040 OG M1 M8 GLNG Golgi N linked glycosylation II sec Mnn2pC complex
   0.2 GDP-D-mannose + PAS_FragB_0040_OG_M1_M8_GNG_G3 -> 0.2 GDP + PAS_FragB_0040_OG_M1_M8_GNG_G4  (Golgi)

3763. PAS_FragB_0040_OG_M1_M8_GNG_G4_GOG_G1_mature_GLER3_final demand
   PAS_FragB_0040_mature -> PAS_FragB_0040_folding  (endoplasmic reticulum)

3764. PAS_FragB_0042 folding into m
   PAS_FragB_0042_peptide -> PAS_FragB_0042_folding  (mitochondrion)

3765. PAS_FragB_0042 Misfolding
   PAS_FragB_0042_folding -> PAS_FragB_0042_misfolding  (mitochondrion)

3766. PAS_FragB_0042 Misfolding
   PAS_FragB_0042_misfolding -> PAS_FragB_0042_subunit  (mitochondrion)

3767. PAS_FragB_0053 folding into m
   PAS_FragB_0053_peptide -> PAS_FragB_0053_folding  (mitochondrion)

3768. PAS_FragB_0053 Misfolding
   PAS_FragB_0053_folding -> PAS_FragB_0053_misfolding  (mitochondrion)

3769. PAS_FragB_0053 Misfolding
   PAS_FragB_0053_misfolding -> PAS_FragB_0053_subunit  (mitochondrion)

3770. PAS c034 0024 ERAD misfold sec Kar2p complex
   16 ATP + 16 H2O + PAS_c034_0024 -> 16 ADP + 16 Phosphate + 16 H+ + PAS_c034_0024_misf  (endoplasmic reticulum)

3771. PAS_c034_0024_ERAD2B
   PAS_c034_0024_misf -> PAS_c034_0024_misf_G1  (endoplasmic reticulum)

3772. PAS_c034_0024_ER no real function3
   PAS_c034_0024_misf_G1 -> PAS_c034_0024_misf_G2  (endoplasmic reticulum)

3773. PAS_c034_0024_ER no real function4
   PAS_c034_0024_misf_G2 -> PAS_c034_0024_misf_G3  (endoplasmic reticulum)

3774. PAS c034 0024 GPImisfoldII
   PAS_c034_0024_misf_G3 -> PAS_c034_0024_misf_G4  (endoplasmic reticulum)

3775. PAS_c034_0024_Survaliancecplx formation of misfoled protein_Yos9p_Hrd3p_Hrd1p_Usa1p_Der1p
   PAS_c034_0024_misf_G4 -> PAS_c034_0024_misf_G5  (endoplasmic reticulum)

3776. PAS_c034_0024_cycle_accumulation
   PAS_c034_0024_misf -> PAS_c034_0024_misf2  (endoplasmic reticulum)

3777. PAS c034 0024 cycle accumulation sec acc kar2p complex
   160 ATP + 160 H2O + PAS_c034_0024_misf2 -> 160 ADP + 160 Phosphate + 160 H+ + PAS_c034_0024_misfolding_acc  (endoplasmic reticulum)

3778. PAS c034 0024 ERAD sec Dsk2p Rad23p Uba1p complex
   PAS_c034_0024_misf_G6 -> PAS_c034_0024_misfolding  (cytoplasm)

3779. PAS_c034_0024_degradation_misfolding_c
   PAS_c034_0024_misfolding -> PAS_c034_0024_subunit  (cytoplasm)

3780. r_PAS_c034_0024_subunit_degradation
   822 H2O + 822 ATP + PAS_c034_0024_subunit -> 822 H+ + 822 Phosphate + 18 L-Glutamine + 41 L-Glutamate + 822 ADP + 19 L-Methionine + 44 L-Serine + 49 L-Alanine + 28 L-Aspartate + 37 Glycine + 28 L-Asparagine + 34 L-Arginine + 24 L-Tryptophan + 40 L-Phenylalanine + 29 L-Lysine + 28 L-Tyrosine + 33 L-Threonine + 6 L-Cysteine + 58 L-Leucine + 9 L-Histidine + 34 L-Valine + 24 L-Proline + 51 L-Isoleucine  (cytoplasm)

3781. PAS_c034_0024_COPII_TransM_ERGL1B_sec_Sec12p_Sar1p_Sec23p_Sec24p_Bet1p_Bos1p_complex Pre budding complex forming for soluble proteins
   H2O + GTP + PAS_c034_0024 -> Phosphate + H+ + GDP + PAS_c034_0024_COP_coated  (endoplasmic reticulum)